Valine, leucine and isoleucine degradation in Apple proliferation phytoplasma
Subsystem of Path2Models BMID000000140340, a genome-scale metabolic model of Apple proliferation phytoplasma. It holds 4 reactions and 4 genes.
The model assigns no subsystems; reactions are grouped by the KEGG pathway of their KEGG reaction, so a group may be only a fragment of its pathway. Arrows are two-way because the pipeline did not curate directions.

- 2 H(+) + (S)-3-methyl-2-oxovalerate + Thiamine diphosphate <=> CO(2) + 2-Methyl-1-hydroxybutyl-TPP in the intracellular. R07603 (EC 1.2.4.4), encoded by ATP_00153.
- H(+) + [Dihydrolipoyllysine-residue (2-methylpropanoyl)transferase] S-(2-methylbutanoyl)dihydrolipoyllysine + Thiamine diphosphate <=> 2-Methyl-1-hydroxybutyl-TPP + Enzyme N6-(lipoyl)lysine in the intracellular. R07604 (EC 1.2.4.4), encoded by ATP_00153.
- H(+) + NADH(2-) + Enzyme N6-(lipoyl)lysine <=> dihydrolipoylprotein + NAD(+) in the intracellular. enzyme N6-(dihydrolipoyl)lysine:NAD+ oxidoreductase (EC 1.8.1.4), encoded by ATP_00153 or ATP_00154 or ATP_00155 or ATP_00156.
- dihydrolipoylprotein + 2-methylbutanoyl-CoA <=> CoA + [Dihydrolipoyllysine-residue (2-methylpropanoyl)transferase] S-(2-methylbutanoyl)dihydrolipoyllysine in the intracellular. (S)-2-methylbutanoyl-CoA:enzyme N6-(dihydrolipoyl)lysine S-(2-methylbutanoyl)transferase (EC 2.3.1.168), encoded by ATP_00153.